Pentose phosphate pathway in Escherichia coli KTE9
Subsystem of AGORA2 Escherichia coli KTE9, a genome-scale metabolic model of Escherichia coli KTE9, version 2.01. It holds 29 reactions and 42 genes.

- 5-Dehydro-D-gluconate + H+ + NADPH <-> D-gluconate + NADP+ in the cytosol. 5-dehydro-D-gluconate reductase (EC 1.1.1.69), no gene assigned. MetaNetX MNXR7181.
- D-gluconate -> 2-Dehydro-3-deoxy-D-gluconate + H2O in the cytosol. Gluconate dehydratase (EC 4.2.1.39), encoded by WP_001273738.1. MetaNetX MNXR7637.
- ATP + D-gluconate -> 6-Phospho-D-gluconate + ADP + H+ in the cytosol. gluconokinase (EC 2.7.1.12), encoded by (WP_000108330.1 or WCK_RS01975) or (WP_000108330.1 or WCK_RS01975). Rhea 19436; KEGG R01737; MetaNetX MNXR100390.
- 6-Phospho-D-gluconate -> 2-Dehydro-3-deoxy-D-gluconate 6-phosphate + H2O in the cytosol. 6-phosphogluconate dehydratase (EC 4.2.1.12), encoded by 1169329.3.2646_2.peg. MetaNetX MNXR1874.
- 2-Dehydro-3-deoxy-D-gluconate 6-phosphate -> Glyceraldehyde 3-phosphate + Pyruvate in the cytosol. 2-dehydro-3-deoxy-phosphogluconate aldolase (EC 4.1.2.14), no gene assigned.
- 2-deoxy-D-ribose 5-phosphate(2-) <-> Acetaldehyde + Glyceraldehyde 3-phosphate in the cytosol. 2-Deoxy-D-ribose-5-phosphate acetaldehyde-lyase (EC 4.1.2.4), encoded by WCK_RS19560. MetaNetX MNXR50871.
- Glyceraldehyde 3-phosphate + Sedoheptulose 7-phosphate <-> D-Erythrose 4-phosphate + D-Fructose 6-phosphate in the cytosol. Transaldolase (EC 2.2.1.2), encoded by 1169329.3.1526_41.peg or 1169329.3.191_41.peg or 1169329.3.3255_41.peg or 1169329.3.652_41.peg. KEGG R01827; MetaNetX MNXR104715.
- Sedoheptulose 1,7-bisphosphate <-> Dihydroxyacetone phosphate + D-Erythrose 4-phosphate in the cytosol. Sedoheptulose 1,7-bisphosphate D-glyceraldehyde-3-phosphate-lyase (EC 4.1.2.13), encoded by WCK_RS04580 or WCK_RS08765 or WP_000440775.1. MetaNetX MNXR2186.
- D-Erythrose 4-phosphate + D-xylulose 5-phosphate(2-) <-> D-Fructose 6-phosphate + Glyceraldehyde 3-phosphate in the cytosol. Transketolase (EC 2.2.1.1), encoded by 1169329.3.3256_42.peg or 1169329.3.3772_42.peg. KEGG R01830; MetaNetX MNXR104869.
- H+ + Thiamine diphosphate + D-xylulose 5-phosphate(2-) <-> alpha,beta-Dihydroxyethyl-ThDP + Glyceraldehyde 3-phosphate in the cytosol. D-xylulose-5-phosphate:thiamin diphosphate glycolaldehydetransferase, encoded by WP_000006819.1.
- alpha-D-Ribose 5-phosphate + D-xylulose 5-phosphate(2-) <-> Glyceraldehyde 3-phosphate + Sedoheptulose 7-phosphate in the cytosol. Transketolase (EC 2.2.1.1), encoded by 1169329.3.3256_42.peg or 1169329.3.3772_42.peg. MetaNetX MNXR104868.
- ATP + Sedoheptulose 7-phosphate -> ADP + H+ + Sedoheptulose 1,7-bisphosphate in the cytosol. ATPSedoheptulose 7-phosphate 1-phosphotransferase (EC 2.7.1.11), encoded by WCK_RS21790. MetaNetX MNXR4174.
- 6-Phospho-D-gluconate + NADP+ -> CO2 + NADPH + D-ribulose 5-phosphate(2-) in the cytosol. Phosphogluconate Dehydrogenase (EC 1.1.1.351, 1.1.1.44), encoded by 1169329.3.2837_18.peg. Rhea 10119; KEGG R01528; MetaNetX MNXR100389.
- D-ribulose 5-phosphate(2-) <-> D-xylulose 5-phosphate(2-) in the cytosol. Ribulose 5-Phosphate 3-Epimerase (EC 5.1.3.1), encoded by WCK_RS02260 or WP_000816280.1. KEGG R01529; MetaNetX MNXR104083.
- alpha-D-Ribose 5-phosphate <-> D-ribulose 5-phosphate(2-) in the cytosol. Ribose-5-Phosphate Isomerase (EC 5.3.1.6), encoded by 1169329.3.342_40.peg. MetaNetX MNXR104084.
- ATP + 2-deoxy-D-ribose -> 2-deoxy-D-ribose 5-phosphate(2-) + ADP + H+ in the cytosol. Deoxyribokinase (EC 2.7.1.15), encoded by WP_001361088.1 or WP_000621642.1 or WCK_RS00245. Rhea 30874; KEGG R02750; MetaNetX MNXR97781.
- 2-Deoxy-D-ribose 1-phosphate <-> 2-deoxy-D-ribose 5-phosphate(2-) in the cytosol. 2-Deoxy-D-Ribose 1-Phosphate 1, 5-Phosphomutase Ec:5.4.2.7, encoded by (WP_001579102.1 or WCK_RS19550 or WP_000816471.1) or WCK_RS20600. MetaNetX MNXR4396.
- D-Glucose 6-phosphate + NADP+ -> 6-phospho-D-glucono-1,5-lactone + H+ + NADPH in the cytosol. glucose 6-phosphate dehydrogenase, encoded by WCK_RS09940 or WP_000301727.1.
- 6-phospho-D-glucono-1,5-lactone + H2O -> 6-Phospho-D-gluconate + H+ in the cytosol. 6-Phosphogluconolactonase (EC 3.1.1.31), encoded by 1169329.3.1462_32.peg. Rhea 12559; KEGG R02035; MetaNetX MNXR102539.
- D-glucose [periplasm] + H2O [periplasm] + Ubiquinone-8 [cytosol] -> D-gluconate [periplasm] + H+ [periplasm] + Ubiquinol-8 [cytosol]. Glucose dehydrogenase (ubiquinone-8 as acceptor), periplasmatic, no gene assigned.
- D-glucose + Ubiquinone-8 -> Gluconolactone + Ubiquinol-8 in the cytosol. D-glucose:ubiquinone oxidoreductase, encoded by WP_001306211.1.
- Sedoheptulose + ATP <-> Sedoheptulose 1-phosphate + ADP + H+ in the cytosol. ATP:Sedoheptulose 1-Phosphotransferase (EC 2.7.1.3), encoded by WCK_RS21485. KEGG R03819.
- 5-Dehydro-D-gluconate + H+ + NADH <-> L-Idonate + NAD+ in the cytosol. L-idonate 5-dehydrogenase (EC 1.1.1.264), no gene assigned. MetaNetX MNXR21918.
- alpha-D-Ribose 1-phosphate <-> alpha-D-Ribose 5-phosphate in the cytosol. Phosphopentomutase (EC 5.4.2.-, 5.4.2.2, 5.4.2.7), encoded by (WP_000816471.1 or WCK_RS19550 or WP_001579102.1) or (WCK_RS12965 or WP_001578234.1) or WCK_RS20600. MetaNetX MNXR103115.
- ATP + alpha-D-Ribose 5-phosphate <-> AMP + H+ + 5-Phospho-alpha-D-ribose 1-diphosphate in the cytosol. Phosphoribosylpyrophosphate Synthetase (EC 2.7.6.1), encoded by (WCK_RS13535 or WP_001298109.1) or WP_001551562.1. MetaNetX MNXR103215.
- ATP + D-ribose -> ADP + H+ + alpha-D-Ribose 5-phosphate in the cytosol. Ribokinase (EC 2.7.1.15), encoded by WP_001361088.1 or WCK_RS00245 or WP_000621642.1. MetaNetX MNXR103431.
- ATP + D-ribulose -> ADP + H+ + D-ribulose 5-phosphate(2-) in the cytosol. D-Ribulokinase (EC 2.7.1.47), encoded by (WCK_RS19115 or WP_000951857.1) or (WP_001578616.1 or WCK_RS08730).
- ATP + L-Ribulose -> ADP + H+ + L-Ribulose 5-phosphate in the cytosol. L-ribulokinase (L-ribulose) (EC 2.7.1.16), encoded by WP_000951857.1 or WCK_RS19115. MetaNetX MNXR5448.
- ATP + D-xylulose -> ADP + H+ + D-xylulose 5-phosphate(2-) in the cytosol. Xylulokinase (EC 2.7.1.17), encoded by WCK_RS01265. KEGG R01639; MetaNetX MNXR105255.

Genes: WP_001361088.1, WP_000621642.1, WCK_RS00245, WCK_RS19560, 1169329.3.2646_2.peg, WCK_RS04580, WCK_RS08765, WP_000440775.1, WCK_RS09940, WP_000301727.1, WP_001273738.1, WP_001306211.1, 1169329.3.2837_18.peg, WP_000108330.1, WCK_RS01975, WCK_RS21485, WCK_RS21790, 1169329.3.1462_32.peg, WP_000816471.1, WCK_RS19550, WP_001579102.1, WCK_RS12965, WP_001578234.1, WCK_RS20600, WCK_RS13535, WP_001298109.1, WP_001551562.1, WCK_RS19115, WP_000951857.1, WP_001578616.1, WCK_RS08730, WCK_RS02260, WP_000816280.1, 1169329.3.342_40.peg, 1169329.3.1526_41.peg, 1169329.3.191_41.peg, 1169329.3.3255_41.peg, 1169329.3.652_41.peg, WP_000006819.1, 1169329.3.3256_42.peg, 1169329.3.3772_42.peg, WCK_RS01265